Cardiolipin Biosynthesis CL(8:0/a-17:0/25:0/25:0) (SMP0365897)

Organism: Homo sapiens
Category: Metabolite Pathway / Metabolic

Description:
Cardiolipin (CL) is an important component of the inner mitochondrial membrane where it constitutes about 20% of the total lipid composition. It is essential for the optimal function of numerous enzymes that are involved in mitochondrial energy metabolism (Wikipedia). Cardiolipin biosynthesis occurs mainly in the mitochondria, but there also exists an alternative synthesis route for CDP-diacylglycerol that takes place in the endoplasmic reticulum. This second route may supplement this pathway. All membrane-localized enzymes are coloured dark green in the image. First, dihydroxyacetone phosphate (or glycerone phosphate) from glycolysis is used by the cytosolic enzyme glycerol-3-phosphate dehydrogenase [NAD(+)] to synthesize sn-glycerol 3-phosphate. Second, the mitochondrial outer membrane enzyme glycerol-3-phosphate acyltransferase esterifies an acyl-group to the sn-1 position of sn-glycerol 3-phosphate to form 1-acyl-sn-glycerol 3-phosphate (lysophosphatidic acid or LPA). Third, the enzyme 1-acyl-sn-glycerol-3-phosphate acyltransferase converts LPA into phosphatidic acid (PA or 1,2-diacyl-sn-glycerol 3-phosphate) by esterifying an acyl-group to the sn-2 position of the glycerol backbone. PA is then transferred to the inner mitochondrial membrane to continue cardiolipin synthesis. Fourth, magnesium-dependent phosphatidate cytidylyltransferase catalyzes the conversion of PA into CDP-diacylglycerol. Fifth, CDP-diacylglycerol--glycerol-3-phosphate 3-phosphatidyltransferase synthesizes phosphatidylglycerophosphate (PGP). Sixth, phosphatidylglycerophosphatase and protein-tyrosine phosphatase dephosphorylates PGP to form phosphatidylglycerol (PG). Last, cardiolipin synthase catalyzes the synthesis of cardiolipin by transferring a phosphatidyl group from a second CDP-diacylglycerol to PG. It requires a divalent metal cation cofactor.

Reactions among these elements:
1. Dihydroxyacetone phosphate + NADH => Glycerol 3-phosphate + NAD; catalyst: Glycerol-3-phosphate dehydrogenase [NAD(+)], cytoplasmic (GPD1)
2. Octanoyl-CoA + Glycerol 3-phosphate => Coenzyme A + LysoPA(8:0/0:0); catalyst: Glycerol-3-phosphate acyltransferase (GPAM)
3. LysoPA(8:0/0:0) + Anteisoheptadecanoyl-CoA => Coenzyme A + PA(8:0/a-17:0); catalyst: 1-Acyl-sn-glycerol-3-phosphate acyltransferase epsilon

Proteins:
Glycerol-3-phosphate dehydrogenase [NAD(+)], cytoplasmic (GPD1, P21695); 1-Acyl-sn-glycerol-3-phosphate acyltransferase epsilon (AGPAT5, Q9NUQ2); Phosphatidate cytidylyltransferase 2 (CDS2, O95674); CDP-diacylglycerol--glycerol-3-phosphate 3-phosphatidyltransferase, mitochondrial (PGS1, Q32NB8); Phosphatidylglycerophosphatase and protein-tyrosine phosphatase 1 (PTPMT1, Q8WUK0); Cardiolipin synthase (CRLS1, Q9UJA2); Glycerol-3-phosphate acyltransferase

Genes in the diagram:
GPAM

Metabolites:
Anteisoheptadecanoyl-CoA; CDP-DG(25:0/25:0); Coenzyme A; Cytidine monophosphate; Cytidine triphosphate; Dihydroxyacetone phosphate; Glycerol 3-phosphate; Hydrogen Ion; LysoPA(8:0/0:0); NAD; NADH; Octanoyl-CoA; PA(8:0/a-17:0); PG(16:0/16:0); Phosphate; Pyrophosphate; Water

References:
PMID 16678169, PMID 21173190, PMID 22409430, PMID 18238778, PMID 16460752, PMID 24549054, PMID 7772607, PMID 14702039, PMID 17974005